One subsystem of AGORA2 Paenisporosarcina sp HGH0030, a genome-scale metabolic model of Paenisporosarcina sp HGH0030, version 2.01: 18 reactions and 3 genes.
Reactions are grouped by the subsystem they have in other AGORA2 strains.

1. Hydrolysis of L-alanyl-L-aspartate, EC 3.4.11.23
   L-alanyl-L-aspartate + Water ⇌ L-alanine + L-aspartate  (cytoplasm)
   Genes: HMPREF1210_RS13585 or HMPREF1210_RS12200 or HMPREF1210_RS02185
   MetaNetX MNXR63966

2. Hydrolysis of L-alanyl-L-glutamine, EC 3.4.11.23
   L-alanyl-L-glutamine + Water ⇌ L-alanine + L-glutamine  (cytoplasm)
   Genes: HMPREF1210_RS13585 or HMPREF1210_RS12200 or HMPREF1210_RS02185
   MetaNetX MNXR63967

3. Hydrolysis of L-alanyl-L-glutamate, EC 3.4.11.23
   L-alanyl-L-glutamate + Water ⇌ L-alanine + L-glutamate  (cytoplasm)
   Genes: HMPREF1210_RS13585 or HMPREF1210_RS12200 or HMPREF1210_RS02185
   MetaNetX MNXR46338

4. Hydrolysis of L-alanylglycine, EC 3.4.11.23
   L-alanylglycine + Water ⇌ L-alanine + Glycine  (cytoplasm)
   Genes: HMPREF1210_RS13585 or HMPREF1210_RS12200 or HMPREF1210_RS02185
   MetaNetX MNXR63968

5. Hydrolysis of L-alanyl-L-histidine, EC 3.4.11.23
   L-alanyl-L-histidine + Water ⇌ L-alanine + L-histidine  (cytoplasm)
   Genes: HMPREF1210_RS13585 or HMPREF1210_RS12200 or HMPREF1210_RS02185
   MetaNetX MNXR63969

6. Hydrolysis of L-alanyl-L-leucine, EC 3.4.11.23
   L-alanyl-L-leucine + Water ⇌ L-alanine + L-leucine  (cytoplasm)
   Genes: HMPREF1210_RS13585 or HMPREF1210_RS12200 or HMPREF1210_RS02185
   MetaNetX MNXR14387

7. Hydrolysis of L-alanyl-L-threonine, EC 3.4.11.23
   L-alanyl-L-threonine + Water ⇌ L-alanine + L-threonine  (cytoplasm)
   Genes: HMPREF1210_RS13585 or HMPREF1210_RS12200 or HMPREF1210_RS02185
   MetaNetX MNXR80879

8. Hydrolysis of L-methionyl-L-alanine, EC 3.4.11.23
   Water + L-methionyl-L-alanine ⇌ L-alanine + L-methionine  (cytoplasm)
   Genes: HMPREF1210_RS13585 or HMPREF1210_RS12200 or HMPREF1210_RS02185
   MetaNetX MNXR80876

9. Hydrolysis of Glycyl-L-methionine, EC 3.4.11.23
   Glycyl-L-methionine + Water ⇌ Glycine + L-methionine  (cytoplasm)
   Genes: HMPREF1210_RS13585 or HMPREF1210_RS12200 or HMPREF1210_RS02185
   MetaNetX MNXR63965

10. Hydrolysis of Glycyl-L-asparagine, EC 3.4.11.23
   Glycyl-L-asparagine + Water ⇌ L-asparagine + Glycine  (cytoplasm)
   Genes: HMPREF1210_RS13585 or HMPREF1210_RS12200 or HMPREF1210_RS02185
   MetaNetX MNXR63971

11. Hydrolysis of Glycyl-L-aspartate, EC 3.4.11.23
   Glycyl-L-aspartate + Water ⇌ L-aspartate + Glycine  (cytoplasm)
   Genes: HMPREF1210_RS13585 or HMPREF1210_RS12200 or HMPREF1210_RS02185
   MetaNetX MNXR63975

12. Hydrolysis of Glycyl-L-glutamine, EC 3.4.11.23
   Glycyl-L-glutamine + Water ⇌ L-glutamine + Glycine  (cytoplasm)
   Genes: HMPREF1210_RS13585 or HMPREF1210_RS12200 or HMPREF1210_RS02185
   MetaNetX MNXR63972

13. Hydrolysis of Glycyl-L-glutamate, EC 3.4.11.23
   Glycyl-L-glutamate + Water ⇌ L-glutamate + Glycine  (cytoplasm)
   Genes: HMPREF1210_RS13585 or HMPREF1210_RS12200 or HMPREF1210_RS02185
   MetaNetX MNXR63973

14. Hydrolysis of Glycylleucine, EC 3.4.11.2
   Glycylleucine + Water ⇌ Glycine + L-leucine  (cytoplasm)
   Genes: HMPREF1210_RS13585 or HMPREF1210_RS12200 or HMPREF1210_RS02185
   MetaNetX MNXR100349

15. Hydrolysis of Glycylphenylalanine, EC 3.4.11.2
   Glycylphenylalanine + Water ⇌ Glycine + L-phenylalanine  (cytoplasm)
   Genes: HMPREF1210_RS13585 or HMPREF1210_RS12200 or HMPREF1210_RS02185
   MetaNetX MNXR100357

16. Hydrolysis of Prolylglycine, EC 3.4.13.18
   Glycylproline + Water ⇌ Glycine + L-proline  (cytoplasm)
   Genes: HMPREF1210_RS13585 or HMPREF1210_RS12200 or HMPREF1210_RS02185
   MetaNetX MNXR100360

17. Hydrolysis of Glycyl-L-tyrosine, EC 3.4.11.23
   Glycyl-L-tyrosine + Water ⇌ Glycine + L-tyrosine  (cytoplasm)
   Genes: HMPREF1210_RS13585 or HMPREF1210_RS12200 or HMPREF1210_RS02185
   MetaNetX MNXR29607

18. Gly-Cys aminopeptidase
   Gly-Cys + Water → L-cysteine + Glycine  (cytoplasm)
   Genes: HMPREF1210_RS13585 or HMPREF1210_RS12200 or HMPREF1210_RS02185
   MetaNetX MNXR29604

Subsystem: Peptide metabolism